SRR9275175.asm1 (Gibbons-Lab/2021_microbiome_course_data): Pyrimidine metabolism
Organism: an organism or community that the file does not name
20 reactions and 7 genes.
The model file names no subsystems; reactions are grouped by the subsystem or pathway that their identifiers have in BiGG, VMH, KEGG or MetaCyc, so a group may be only a fragment of its pathway.

- Cytidine + DATP -> CMP + DADP + H+ in the cytosol. DATP:cytidine 5'-phosphotransferase (EC 2.7.1.48), encoded by k141_150_152.
- DATP + Uridine -> DADP + H+ + UMP in the cytosol. DATP:uridine 5'-phosphotransferase (EC 2.7.1.48), encoded by k141_150_152.
- DCMP + H2O + H+ -> DUMP + Ammonium in the cytosol. DCMP deaminase (EC 3.5.4.12), encoded by k141_163_9.
- Cytidine + DGTP -> CMP + DGDP + H+ in the cytosol. DGTP:cytidine 5'-phosphotransferase (EC 2.7.1.48), encoded by k141_150_152.
- DGTP + Uridine -> DGDP + H+ + UMP in the cytosol. DGTP:uridine 5'-phosphotransferase (EC 2.7.1.48), encoded by k141_150_152.
- 5,6-dihydrouracil + H2O -> N-Carbamoyl-beta-alanine + H+ in the cytosol. Dihydropyrimidinase (EC 3.5.2.2), encoded by k141_145_66.
- N-Carbamoyl-beta-alanine + H2O + 2 H+ -> Beta-Alanine + CO2 + Ammonium in the cytosol. Beta-ureidopropionase (EC 3.5.1.6), encoded by k141_88_99.
- Cytidine + DTTP -> CMP + DTDP + H+ in the cytosol. DTTP:cytidine 5'-phosphotransferase (EC 2.7.1.48), encoded by k141_150_152.
- DTTP + Uridine -> DTDP + H+ + UMP in the cytosol. DTTP:uridine 5'-phosphotransferase (EC 2.7.1.48), encoded by k141_150_152.
- CTP + Reduced FMN -> DCTP + FMN C17H19N4O9P + H2O in the cytosol. RNTR3_2, encoded by k141_88_274.
- Cytidine + DCTP -> CMP + DCDP + H+ in the cytosol. DCTP:cytidine 5'-phosphotransferase (EC 2.7.1.48), encoded by k141_150_152.
- DCTP + Uridine -> DCDP + H+ + UMP in the cytosol. DCTP:uridine 5'-phosphotransferase (EC 2.7.1.48), encoded by k141_150_152.
- Reduced FMN + UTP -> DUTP + FMN C17H19N4O9P + H2O in the cytosol. RNTR4_2, encoded by k141_88_274.
- Cytidine + DUTP <-> CMP + DUDP + H+ in the cytosol. DUTP:cytidine 5'-phosphotransferase (EC 2.7.1.48), encoded by k141_150_152.
- DUTP + Uridine -> DUDP + H+ + UMP in the cytosol. DUTP:uridine 5'-phosphotransferase (EC 2.7.1.48), encoded by k141_150_152.
- Cytidine + UTP -> CMP + H+ + UDP in the cytosol. UTP:cytidine 5'-phosphotransferase (EC 2.7.1.48), encoded by k141_150_152.
- Uridine + UTP -> H+ + UDP + UMP in the cytosol. UTP:uridine 5'-phosphotransferase (EC 2.7.1.48), encoded by k141_150_152.
- Cytidine + ITP -> CMP + H+ + IDP in the cytosol. ITP:cytidine 5'-phosphotransferase (EC 2.7.1.48), encoded by k141_150_152 or k141_15_10.
- H+ + IDP + Phosphoenolpyruvate -> ITP + Pyruvate in the cytosol. Pyruvate kinase(5) (EC 2.7.1.40), encoded by k141_150_62.
- ITP + Uridine -> H+ + IDP + UMP in the cytosol. Uridine kinase (ITP:Uridine) (EC 2.7.1.48), encoded by k141_150_152 or k141_15_10.